GDP-mannose biosynthesis in Pseudomonas putida KT2440
Subsystem of RA11 (SystemsBioinformatics/pub-data), a genome-scale metabolic model of Pseudomonas putida KT2440. It holds 4 reactions and 6 genes.

reaction | equation | compartment | EC | gene rule | PMID
phosphoglucose isomerase;glucose-6-phosphate isomerase;Glucose-6-phosphate isomerase;glucose 6-phosphate isomerase;phosphohexose isomerase | D-glucose-6-phosphate <=> beta-D-fructofuranose 6-phosphate | system | 5.3.1.9 | PP_1808 or PP_4701 | -
mannose-6-phosphate isomerase;phosphomannose isomerase | D-mannose-6-phosphate <=> beta-D-fructofuranose 6-phosphate | system | 5.3.1.8 | PP_1277 or PP_1776 | -
GDP-D-mannose pyrophosphorylase;mannose-1-phosphate-guanyltransferase;mannose-1-phosphate guanylyltransferase | GTP + alpha-D-mannose 1-phosphate + H+ => GDP-alpha-D-mannose + diphosphate | system | 2.7.7.13 | PP_1277 or PP_1776 | -
phosphomannomutase;phosphomannose mutase | alpha-D-mannose 1-phosphate <=> D-mannose-6-phosphate | system | 5.4.2.8 | PP_1777 or PP_5288 | -

Genes: PP_1808, PP_4701, PP_1277, PP_1776, PP_1777, PP_5288